One subsystem of Pseudomonas_E_sp_S36_bc31_testmultiplegenomes (TheMEMOLab/SalmonMicrobialGenomeAtlas_SMGA), a genome-scale metabolic model of an organism or community that the file does not name: 8 reactions and 12 genes.
The model file names no subsystems; reactions are grouped by the subsystem or pathway that their identifiers have in BiGG, VMH, KEGG or MetaCyc, so a group may be only a fragment of its pathway.

- 2 S-Adenosyl-L-methionine + L-Cysteine + Dethiobiotin → 2 L-Methionine + L-Alanine + Biotin + 2 5'-Deoxyadenosine in the cytosol. biotin synthase (EC 2.8.1.6), encoded by Pseudomonas_E_sp._S36_bc31__testmultiplegenomes.RAST.CDS.4782.
- Malonyl-[acyl-carrier protein] + Malonyl-acp-methyl-ester ⇌ CO2 + ACP + 3-Ketoglutaryl-ACP-methyl-ester in the cytosol. 3 oxo glutaryl acp methyl ester synthase, encoded by (Pseudomonas_E_sp._S36_bc31__testmultiplegenomes.RAST.CDS.5959 or Pseudomonas_E_sp._S36_bc31__testmultiplegenomes.RAST.CDS.5960) or Pseudomonas_E_sp._S36_bc31__testmultiplegenomes.RAST.CDS.3703 or (Pseudomonas_E_sp._S36_bc31__testmultiplegenomes.RAST.CDS.6025 or Pseudomonas_E_sp._S36_bc31__testmultiplegenomes.RAST.CDS.6150) or Pseudomonas_E_sp._S36_bc31__testmultiplegenomes.RAST.CDS.3700 or Pseudomonas_E_sp._S36_bc31__testmultiplegenomes.RAST.CDS.3684.
- H+ + NADPH + 3-Ketoglutaryl-ACP-methyl-ester ⇌ NADP+ + 3-Hydroxyglutaryl-ACP-methyl-ester in the cytosol. 3 oxo glutaryl acp methyl ester reductase (EC 1.1.1.100), encoded by Pseudomonas_E_sp._S36_bc31__testmultiplegenomes.RAST.CDS.3702 or Pseudomonas_E_sp._S36_bc31__testmultiplegenomes.RAST.CDS.6023.
- 3-Hydroxyglutaryl-ACP-methyl-ester → H2O + Enoylglutaryl-ACP-methyl-esters in the cytosol. RXN 11477c (EC 4.2.1.59), encoded by Pseudomonas_E_sp._S36_bc31__testmultiplegenomes.RAST.CDS.2960.
- H+ + NADPH + Enoylglutaryl-ACP-methyl-esters ⇌ NADP+ + Glutaryl-ACP-methyl-esters in the cytosol. RXN 11478c (EC 1.3.1.10), encoded by Pseudomonas_E_sp._S36_bc31__testmultiplegenomes.RAST.CDS.656.
- Malonyl-[acyl-carrier protein] + Glutaryl-ACP-methyl-esters → CO2 + ACP + 3-Ketopimeloyl-ACP-methyl-esters in the cytosol. RXN 11479c (EC 2.3.1.41), encoded by (Pseudomonas_E_sp._S36_bc31__testmultiplegenomes.RAST.CDS.5959 or Pseudomonas_E_sp._S36_bc31__testmultiplegenomes.RAST.CDS.5960) or Pseudomonas_E_sp._S36_bc31__testmultiplegenomes.RAST.CDS.3700 or Pseudomonas_E_sp._S36_bc31__testmultiplegenomes.RAST.CDS.3684 or Pseudomonas_E_sp._S36_bc31__testmultiplegenomes.RAST.CDS.3703.
- H+ + NADPH + 3-Ketopimeloyl-ACP-methyl-esters ⇌ NADP+ + 3-hydroxypimeloyl-ACP-methyl-esters in the cytosol. 3 oxo pimeloyl acp methyl ester reductase (EC 1.1.1.100), encoded by Pseudomonas_E_sp._S36_bc31__testmultiplegenomes.RAST.CDS.3702 or Pseudomonas_E_sp._S36_bc31__testmultiplegenomes.RAST.CDS.6023.
- 3-hydroxypimeloyl-ACP-methyl-esters → H2O + Enoylpimeloyl-ACP-methyl-esters in the cytosol. RXN 11481c (EC 4.2.1.59), encoded by Pseudomonas_E_sp._S36_bc31__testmultiplegenomes.RAST.CDS.2960.

Subsystem: biotin biosynthesis I